A KEGG organism pathway
Organism: Ketogulonicigenium robustum (Prokaryotes > Bacteria > Alphaproteobacteria > Ketogulonicigenium)
Genes are placed on KEGG's reference pathway by orthology. The organism may not use every step.

Reaction sequence 1
Step 1: beta-D-Glucose 6-phosphate => D-Glucono-1,5-lactone 6-phosphate. beta-D-Glucose 6-phosphate + NADP+ <=> D-Glucono-1,5-lactone 6-phosphate + NADPH + H+ (R02736, EC 1.1.1.363, 1.1.1.49). Catalysed by glucose-6-phosphate 1-dehydrogenase: zwf (BVG79_01364). Alternatively: beta-D-Glucose 6-phosphate + NAD+ <=> D-Glucono-1,5-lactone 6-phosphate + NADH + H+ (R10907, EC 1.1.1.363). Catalysed by glucose-6-phosphate 1-dehydrogenase: zwf.
Step 2: D-Glucono-1,5-lactone 6-phosphate => 6-Phospho-D-gluconate. D-Glucono-1,5-lactone 6-phosphate + H2O <=> 6-Phospho-D-gluconate (R02035, EC 3.1.1.31). Catalysed by 6-phosphogluconolactonase: pgl (BVG79_01363); 6-phosphogluconolactonase: pgl (BVG79_01959).
Step 3: 6-Phospho-D-gluconate => D-Ribulose 5-phosphate. 6-Phospho-D-gluconate + NADP+ <=> D-Ribulose 5-phosphate + CO2 + NADPH + H+ (R01528, EC 1.1.1.44). Catalysed by 6-phosphogluconate dehydrogenase: gntZ (BVG79_00623). Alternatively: 6-Phospho-D-gluconate + NAD+ <=> D-Ribulose 5-phosphate + CO2 + NADH + H+ (R10221, EC 1.1.1.343). Catalysed by 6-phosphogluconate dehydrogenase: gntZ.
Step 4: D-Ribulose 5-phosphate <=> D-Xylulose 5-phosphate (R01529, EC 5.1.3.1). Catalysed by ribulose-phosphate 3-epimerase: rpe (BVG79_02294).
Step 5: From the product of step 3: D-Ribulose 5-phosphate <=> D-Ribose 5-phosphate. D-Ribose 5-phosphate <=> D-Ribulose 5-phosphate (R01056, EC 5.3.1.6). Catalysed by ribose 5-phosphate isomerase A: BVG79_00611.
Step 6: D-Ribose 5-phosphate + D-Xylulose 5-phosphate <=> Sedoheptulose 7-phosphate + D-Glyceraldehyde 3-phosphate. Sedoheptulose 7-phosphate + D-Glyceraldehyde 3-phosphate <=> D-Ribose 5-phosphate + D-Xylulose 5-phosphate (R01641, EC 2.2.1.1). Catalysed by transketolase: tktA (BVG79_01724).
Step 7: Sedoheptulose 7-phosphate + D-Glyceraldehyde 3-phosphate <=> D-Erythrose 4-phosphate + D-Fructose 6-phosphate (R08575, EC 2.2.1.2). Catalysed by transaldolase: talA (BVG79_01482).
Step 8: D-Erythrose 4-phosphate + D-Xylulose 5-phosphate <=> D-Fructose 6-phosphate + D-Glyceraldehyde 3-phosphate. D-Fructose 6-phosphate + D-Glyceraldehyde 3-phosphate <=> D-Erythrose 4-phosphate + D-Xylulose 5-phosphate (R01067, EC 2.2.1.1). Catalysed by transketolase: tktA.
Step 9: D-Fructose 6-phosphate <=> alpha-D-Glucose 6-phosphate. alpha-D-Glucose 6-phosphate <=> D-Fructose 6-phosphate (R13199, EC 5.3.1.9). Catalysed by glucose-6-phosphate isomerase: pgi (BVG79_01362).
Step 10: alpha-D-Glucose 6-phosphate <=> beta-D-Glucose 6-phosphate (R02739, EC 5.3.1.9). Catalysed by glucose-6-phosphate isomerase: pgi.

Reaction sequence 2
Step 1: Acetyl-CoA + Oxaloacetate <=> Citrate. Citrate + CoA <=> Acetyl-CoA + H2O + Oxaloacetate (R00351, EC 2.3.3.1). Catalysed by citrate synthase: gltA (BVG79_01712).
Step 2: Citrate => Isocitrate. Citrate <=> cis-Aconitate + H2O (R01325, EC 4.2.1.3). Catalysed by aconitate hydratase A / 2-methylisocitrate dehydratase: acnA (BVG79_01200). Then: Isocitrate <=> cis-Aconitate + H2O (R01900, EC 4.2.1.3). Catalysed by aconitate hydratase A / 2-methylisocitrate dehydratase: acnA. Alternatively: Citrate <=> Isocitrate (R01324, EC 4.2.1.3). Catalysed by aconitate hydratase A / 2-methylisocitrate dehydratase: acnA.
Step 3: Isocitrate => 2-Oxoglutarate. Isocitrate + NADP+ <=> Oxalosuccinate + NADPH + H+ (R01899, EC 1.1.1.42). Catalysed by isocitrate dehydrogenase: icd (BVG79_01041). Then: Oxalosuccinate <=> 2-Oxoglutarate + CO2 (R00268, EC 1.1.1.42). Catalysed by isocitrate dehydrogenase: icd. Alternatively: Isocitrate + NADP+ <=> 2-Oxoglutarate + CO2 + NADPH + H+ (R00267, EC 1.1.1.42). Catalysed by isocitrate dehydrogenase: icd.
Step 4: 2-Oxoglutarate + Enzyme N6-(lipoyl)lysine => [Dihydrolipoyllysine-residue succinyltransferase] S-succinyldihydrolipoyllysine. 2-Oxoglutarate + Thiamin diphosphate <=> 3-Carboxy-1-hydroxypropyl-ThPP + CO2 (R00621, EC 1.2.4.2). Catalysed by 2-oxoglutarate dehydrogenase E1 component: sucA (BVG79_00128). Then: 3-Carboxy-1-hydroxypropyl-ThPP + Enzyme N6-(lipoyl)lysine <=> [Dihydrolipoyllysine-residue succinyltransferase] S-succinyldihydrolipoyllysine + Thiamin diphosphate (R03316, EC 1.2.4.2). Catalysed by 2-oxoglutarate dehydrogenase E1 component: sucA. Alternatively: 2-Oxoglutarate + Enzyme N6-(lipoyl)lysine <=> [Dihydrolipoyllysine-residue succinyltransferase] S-succinyldihydrolipoyllysine + CO2 (R01700, EC 1.2.4.2). Catalysed by 2-oxoglutarate dehydrogenase E1 component: sucA.
Step 5: [Dihydrolipoyllysine-residue succinyltransferase] S-succinyldihydrolipoyllysine => Succinyl-CoA + Enzyme N6-(dihydrolipoyl)lysine. Succinyl-CoA + Enzyme N6-(dihydrolipoyl)lysine <=> CoA + [Dihydrolipoyllysine-residue succinyltransferase] S-succinyldihydrolipoyllysine (R02570, EC 2.3.1.61). Catalysed by 2-oxoglutarate dehydrogenase E2 component (dihydrolipoamide succinyltransferase): sucB (BVG79_00127).
Step 6: Enzyme N6-(dihydrolipoyl)lysine => Enzyme N6-(lipoyl)lysine. Enzyme N6-(dihydrolipoyl)lysine + NAD+ <=> Enzyme N6-(lipoyl)lysine + NADH + H+ (R07618, EC 1.8.1.4). Catalysed by dihydrolipoyl dehydrogenase: lpdA (BVG79_00125), pdhD (BVG79_01565).
Step 7: Succinyl-CoA <=> Succinate. ATP + Succinate + CoA <=> ADP + Orthophosphate + Succinyl-CoA (R00405, EC 6.2.1.5). Catalysed by succinyl-CoA synthetase alpha subunit: sucD (BVG79_00129); succinyl-CoA synthetase beta subunit: sucC (BVG79_00130).
Step 8: Succinate <=> Fumarate. Quinone + Succinate <=> Hydroquinone + Fumarate (R02164, EC 1.3.5.1). Catalysed by succinate dehydrogenase flavoprotein subunit: sdhA (BVG79_00135); succinate dehydrogenase iron-sulfur subunit: sdhB (BVG79_00139); succinate dehydrogenase cytochrome b subunit: sdhC (BVG79_00133); succinate dehydrogenase membrane anchor subunit: sdhD (BVG79_00134).
Step 9: Fumarate <=> (S)-Malate. (S)-Malate <=> Fumarate + H2O (R01082, EC 4.2.1.2). Catalysed by fumarate hydratase, class II: fumC (BVG79_01357).
Step 10: (S)-Malate <=> Oxaloacetate. (S)-Malate + NAD+ <=> Oxaloacetate + NADH + H+ (R00342, EC 1.1.1.37). Catalysed by malate dehydrogenase: mdh (BVG79_00132).

Reaction sequence 3
Step 1: Glycerone phosphate <=> D-Glyceraldehyde 3-phosphate. D-Glyceraldehyde 3-phosphate <=> Glycerone phosphate (R01015, EC 5.3.1.1). Catalysed by triosephosphate isomerase (TIM): tpiA (BVG79_01173).
Step 2: D-Glyceraldehyde 3-phosphate <=> 3-Phospho-D-glyceroyl phosphate. D-Glyceraldehyde 3-phosphate + Orthophosphate + NAD+ <=> 3-Phospho-D-glyceroyl phosphate + NADH + H+ (R01061, EC 1.2.1.12). Catalysed by glyceraldehyde 3-phosphate dehydrogenase (phosphorylating): gapA (BVG79_01727).
Step 3: 3-Phospho-D-glyceroyl phosphate <=> 3-Phospho-D-glycerate. ATP + 3-Phospho-D-glycerate <=> ADP + 3-Phospho-D-glyceroyl phosphate (R01512, EC 2.7.2.3). Catalysed by phosphoglycerate kinase: pgk (BVG79_00938).
Step 4: 3-Phospho-D-glycerate <=> 2-Phospho-D-glycerate. 2-Phospho-D-glycerate <=> 3-Phospho-D-glycerate (R01518, EC 5.4.2.12). Catalysed by 2,3-bisphosphoglycerate-independent phosphoglycerate mutase: gpmI (BVG79_02235).
Step 5: 2-Phospho-D-glycerate <=> Phosphoenolpyruvate. 2-Phospho-D-glycerate <=> Phosphoenolpyruvate + H2O (R00658, EC 4.2.1.11). Catalysed by enolase 1/2/3: eno (BVG79_01708).
Step 6: Phosphoenolpyruvate => Pyruvate. ATP + Pyruvate <=> ADP + Phosphoenolpyruvate (R00200, EC 2.7.1.40). Catalysed by pyruvate kinase: pyk (BVG79_00225).

Reaction sequence 4
Step 1: beta-D-Glucose 6-phosphate => D-Glucono-1,5-lactone 6-phosphate. Reaction R02736 (zwf), as in step 1 of reaction sequence 1.
Step 2: D-Glucono-1,5-lactone 6-phosphate => 6-Phospho-D-gluconate. Reaction R02035 (pgl), as in step 2 of reaction sequence 1.
Step 3: 6-Phospho-D-gluconate => 2-Dehydro-3-deoxy-6-phospho-D-gluconate. 6-Phospho-D-gluconate <=> 2-Dehydro-3-deoxy-6-phospho-D-gluconate + H2O (R02036, EC 4.2.1.12). Catalysed by phosphogluconate dehydratase: edd (BVG79_p1000074).
Step 4: 2-Dehydro-3-deoxy-6-phospho-D-gluconate <=> D-Glyceraldehyde 3-phosphate + Pyruvate (R05605, EC 4.1.2.14). Catalysed by 2-dehydro-3-deoxyphosphogluconate aldolase / (4S)-4-hydroxy-2-oxoglutarate aldolase: eda (BVG79_p1000073).

Reaction sequence 5
Step 1: Glycine + Lipoylprotein <=> [Protein]-S8-aminomethyldihydrolipoyllysine + CO2 (R03425, EC 1.4.4.2). Catalysed by glycine cleavage system P protein (glycine dehydrogenase): gcvP (BVG79_01341).
Step 2: [Protein]-S8-aminomethyldihydrolipoyllysine + Tetrahydrofolate <=> Dihydrolipoylprotein + 5,10-Methylenetetrahydrofolate + Ammonia (R04125, EC 2.1.2.10). Catalysed by glycine cleavage system T protein (aminomethyltransferase): gcvT (BVG79_01339).
Step 3: Dihydrolipoylprotein => Lipoylprotein. Dihydrolipoylprotein + NAD+ <=> Lipoylprotein + NADH + H+ (R03815, EC 1.8.1.4). Catalysed by dihydrolipoyl dehydrogenase: lpdA, pdhD.
Step 4: From the substrate of step 2: Glycine + Tetrahydrofolate => Ammonia + 5,10-Methylenetetrahydrofolate. Glycine + Tetrahydrofolate + NAD+ <=> 5,10-Methylenetetrahydrofolate + Ammonia + CO2 + NADH + H+ (R01221, EC 1.4.1.27). Catalysed by glycine cleavage system P protein (glycine dehydrogenase): gcvP; dihydrolipoyl dehydrogenase: lpdA, pdhD; glycine cleavage system T protein (aminomethyltransferase): gcvT; glycine cleavage system H protein: gcvH (BVG79_01340).

Reaction sequence 6
Step 1: 3-Phospho-D-glycerate => 3-Phosphonooxypyruvate. 3-Phospho-D-glycerate + NAD+ <=> 3-Phosphonooxypyruvate + NADH + H+ (R01513, EC 1.1.1.95). Catalysed by D-3-phosphoglycerate dehydrogenase / 2-oxoglutarate reductase: serA (BVG79_00015).
Step 2: 3-Phosphonooxypyruvate => O-Phospho-L-serine. O-Phospho-L-serine + 2-Oxoglutarate <=> 3-Phosphonooxypyruvate + L-Glutamate (R04173, EC 2.6.1.52). Catalysed by phosphoserine aminotransferase: serC (BVG79_00014).
Step 3: O-Phospho-L-serine => L-Serine. O-Phospho-L-serine + H2O <=> L-Serine + Orthophosphate (R00582, EC 3.1.3.3). Catalysed by phosphoserine phosphatase: serB (BVG79_02457).

Reaction sequence 7
Step 1: L-Serine => O-Acetyl-L-serine. L-Serine + Acetyl-CoA <=> O-Acetyl-L-serine + CoA (R00586, EC 2.3.1.30). Catalysed by serine O-acetyltransferase: cysE (BVG79_00931).
Step 2: O-Acetyl-L-serine + Hydrogen sulfide => L-Cysteine. O-Acetyl-L-serine + Hydrogen sulfide <=> L-Cysteine + Acetate (R00897, EC 2.5.1.47). Catalysed by cysteine synthase: cysK (BVG79_01351).

Reaction sequence 8
Step 1: (S)-Malate <=> Pyruvate + CO2. (S)-Malate + NADP+ <=> Pyruvate + CO2 + NADPH + H+ (R00216, EC 1.1.1.40). Catalysed by malate dehydrogenase (oxaloacetate-decarboxylating)(NADP+): maeB (BVG79_p1000015).
Step 2: Pyruvate => Phosphoenolpyruvate. ATP + Pyruvate + Orthophosphate <=> AMP + Phosphoenolpyruvate + Diphosphate (R00206, EC 2.7.9.1). Catalysed by pyruvate, orthophosphate dikinase: ppdK (BVG79_00769).

Reaction sequence 9 (genes listed for only part of it)
Step 1: CO2 + D-Ribulose 1,5-bisphosphate => 3-Phospho-D-glycerate. Reaction R00024. No gene is listed for this step.
Step 2: 3-Phospho-D-glycerate <=> 3-Phospho-D-glyceroyl phosphate. Reaction R01512 (pgk), as in step 3 of reaction sequence 3.
Step 3: 3-Phospho-D-glyceroyl phosphate <=> D-Glyceraldehyde 3-phosphate. Reaction R01061 (gapA), as in step 2 of reaction sequence 3.
Step 4: D-Glyceraldehyde 3-phosphate <=> Glycerone phosphate. Reaction R01015 (tpiA), as in step 1 of reaction sequence 3.
Step 5: D-Glyceraldehyde 3-phosphate + Glycerone phosphate <=> D-Fructose 1,6-bisphosphate. D-Fructose 1,6-bisphosphate <=> Glycerone phosphate + D-Glyceraldehyde 3-phosphate (R01068, EC 4.1.2.13). Catalysed by fructose-bisphosphate aldolase, class I: fbaB (BVG79_00937).
Step 6: D-Fructose 1,6-bisphosphate => D-Fructose 6-phosphate. D-Fructose 1,6-bisphosphate + H2O <=> D-Fructose 6-phosphate + Orthophosphate (R00762, EC 3.1.3.11). Catalysed by fructose-1,6-bisphosphatase II / sedoheptulose-1,7-bisphosphatase: glpX (BVG79_02114).
Step 7: D-Fructose 6-phosphate + D-Glyceraldehyde 3-phosphate <=> D-Erythrose 4-phosphate + D-Xylulose 5-phosphate. Reaction R01067 (tktA), as in step 8 of reaction sequence 1.
Step 8: D-Erythrose 4-phosphate + Glycerone phosphate => Sedoheptulose 1,7-bisphosphate. Sedoheptulose 1,7-bisphosphate <=> Glycerone phosphate + D-Erythrose 4-phosphate (R01829, EC 4.1.2.13). Catalysed by fructose-bisphosphate aldolase, class I: fbaB.
Step 9: From the product of step 7: D-Erythrose 4-phosphate + D-Fructose 6-phosphate <=> Sedoheptulose 7-phosphate + D-Glyceraldehyde 3-phosphate. Reaction R08575 (talA), as in step 7 of reaction sequence 1.
Step 10: From the product of step 8: Sedoheptulose 1,7-bisphosphate => Sedoheptulose 7-phosphate. Sedoheptulose 1,7-bisphosphate + H2O <=> Sedoheptulose 7-phosphate + Orthophosphate (R01845, EC 3.1.3.11, 3.1.3.37). Catalysed by fructose-1,6-bisphosphatase II / sedoheptulose-1,7-bisphosphatase: glpX.
Step 11: Sedoheptulose 7-phosphate + D-Glyceraldehyde 3-phosphate <=> D-Ribose 5-phosphate + D-Xylulose 5-phosphate. Reaction R01641 (tktA), as in step 6 of reaction sequence 1.
Step 12: D-Ribose 5-phosphate <=> D-Ribulose 5-phosphate. Reaction R01056 (BVG79_00611), as in step 5 of reaction sequence 1.
Step 13: From the product of step 11: D-Xylulose 5-phosphate <=> D-Ribulose 5-phosphate. Reaction R01529 (rpe), as in step 4 of reaction sequence 1.
Step 14: D-Ribulose 5-phosphate => D-Ribulose 1,5-bisphosphate. Reaction R01523. No gene is listed for this step.

Reaction sequence 10 (genes listed for only part of it)
Step 1: Glycine => L-Serine. 5,10-Methylenetetrahydrofolate + Glycine + H2O <=> Tetrahydrofolate + L-Serine (R00945, EC 2.1.2.1). Catalysed by glycine hydroxymethyltransferase: glyA (BVG79_01782).
Step 2: L-Serine => Hydroxypyruvate. L-Serine + Glyoxylate <=> Hydroxypyruvate + Glycine (R00588, EC 2.6.1.45). Catalysed by alanine-glyoxylate transaminase / serine-glyoxylate transaminase / serine-pyruvate transaminase: BVG79_01811.
Step 3: Hydroxypyruvate => D-Glycerate. Reaction R01388. No gene is listed for this step.
Step 4: D-Glycerate => 2-Phospho-D-glycerate. D-Glycerate + ATP <=> 2-Phospho-D-glycerate + ADP (R08572, EC 2.7.1.165). Catalysed by glycerate 2-kinase: ttuD (BVG79_01264).
Step 5: 2-Phospho-D-glycerate <=> Phosphoenolpyruvate. Reaction R00658 (eno), as in step 5 of reaction sequence 3.
Step 6: Phosphoenolpyruvate => Oxaloacetate. Reaction R00345. No gene is listed for this step.
Step 7: Oxaloacetate <=> (S)-Malate. Reaction R00342 (mdh), as in step 10 of reaction sequence 2.
Step 8: (S)-Malate => L-Malyl-CoA. Reaction R01256. No gene is listed for this step.
Step 9: L-Malyl-CoA <=> Glyoxylate. Reaction R00473. No gene is listed for this step.
Step 10: Glyoxylate => Glycine. Reaction R00588 (BVG79_01811), as in step 2 of reaction sequence 10.

Reaction sequence 11 (genes listed for only part of it)
Step 1: Oxaloacetate + Propanoyl-CoA <=> 2-Methylcitrate. Reaction R00931. No gene is listed for this step.
Step 2: 2-Methylcitrate => 2-Methyl-trans-aconitate. Reaction R11263. No gene is listed for this step.
Step 3: 2-Methyl-trans-aconitate => (Z)-But-2-ene-1,2,3-tricarboxylate. Reaction R11264. No gene is listed for this step.
- Alternative to steps 2-3: 2-Methylcitrate => (Z)-But-2-ene-1,2,3-tricarboxylate. 2-Methylcitrate <=> (Z)-But-2-ene-1,2,3-tricarboxylate + H2O (R04424, EC 4.2.1.79). Catalysed by 2-methylcitrate dehydratase: prpD (BVG79_01507).
Step 4: (Z)-But-2-ene-1,2,3-tricarboxylate <=> (2S,3R)-3-Hydroxybutane-1,2,3-tricarboxylate. (2S,3R)-3-Hydroxybutane-1,2,3-tricarboxylate <=> (Z)-But-2-ene-1,2,3-tricarboxylate + H2O (R04425, EC 4.2.1.99). Catalysed by aconitate hydratase A / 2-methylisocitrate dehydratase: acnA.
Step 5: (2S,3R)-3-Hydroxybutane-1,2,3-tricarboxylate <=> Succinate. (2S,3R)-3-Hydroxybutane-1,2,3-tricarboxylate <=> Pyruvate + Succinate (R00409, EC 4.1.3.30). Catalysed by methylisocitrate lyase: prpB (BVG79_01505).
Step 6: Succinate <=> Fumarate. Reaction R02164 (sdhA, sdhB, sdhC, sdhD), as in step 8 of reaction sequence 2.
Step 7: Fumarate <=> (S)-Malate. Reaction R01082 (fumC), as in step 9 of reaction sequence 2.
Step 8: (S)-Malate <=> Oxaloacetate. Reaction R00342 (mdh), as in step 10 of reaction sequence 2.

Further reactions
- Acetyl-CoA => Malonyl-CoA. ATP + Acetyl-CoA + HCO3- <=> ADP + Orthophosphate + Malonyl-CoA (R00742, EC 6.4.1.2). Catalysed by acetyl-CoA carboxylase, biotin carboxylase subunit: accC (BVG79_01462); acetyl-CoA carboxylase carboxyl transferase subunit alpha: accA (BVG79_00398); acetyl-CoA carboxylase carboxyl transferase subunit beta: accD (BVG79_00306); acetyl-CoA carboxylase biotin carboxyl carrier protein: accB (BVG79_01461); acetyl-CoA/propionyl-CoA/long-chain acyl-CoA carboxylase, biotin carboxylase, biotin carboxyl carrier protein: bccA (BVG79_p1000194).
- Propanoyl-CoA => (S)-Methylmalonyl-CoA. ATP + Propanoyl-CoA + HCO3- <=> ADP + Orthophosphate + (S)-Methylmalonyl-CoA (R01859, EC 6.4.1.3). Catalysed by acetyl-CoA/propionyl-CoA/long-chain acyl-CoA carboxylase, biotin carboxylase, biotin carboxyl carrier protein: bccA.
- Pyruvate => Oxaloacetate. ATP + Pyruvate + HCO3- <=> ADP + Orthophosphate + Oxaloacetate (R00344, EC 6.4.1.1). Catalysed by pyruvate carboxylase: pyc (BVG79_01589).
- alpha-D-Glucose => alpha-D-Glucose 6-phosphate. ATP + alpha-D-Glucose <=> ADP + alpha-D-Glucose 6-phosphate (R01786, EC 2.7.1.2). Catalysed by glucokinase: glk (BVG79_01432).
- Glyoxylate + L-Glutamate => 2-Oxoglutarate + Glycine. Glycine + 2-Oxoglutarate <=> Glyoxylate + L-Glutamate (R00372, EC 2.6.1.44). Catalysed by alanine-glyoxylate transaminase / serine-glyoxylate transaminase / serine-pyruvate transaminase: BVG79_01811.
- Glyoxylate => Glycine. L-Alanine + Glyoxylate <=> Pyruvate + Glycine (R00369, EC 2.6.1.44). Catalysed by alanine-glyoxylate transaminase / serine-glyoxylate transaminase / serine-pyruvate transaminase: BVG79_01811.
- Acetate => Acetyl-CoA. ATP + Acetate + CoA <=> AMP + Diphosphate + Acetyl-CoA (R00235, EC 6.2.1.1). Catalysed by acetyl-CoA synthetase: acs (BVG79_01590).
- 10-Formyltetrahydrofolate => 5,10-Methenyltetrahydrofolate. 5,10-Methenyltetrahydrofolate + H2O <=> 10-Formyltetrahydrofolate + H+ (R01655, EC 3.5.4.9). Catalysed by methylenetetrahydrofolate dehydrogenase (NADP+) / methenyltetrahydrofolate cyclohydrolase: folD (BVG79_01685), folD (BVG79_01687), folD (BVG79_01743).
- 5,10-Methenyltetrahydrofolate => 5,10-Methylenetetrahydrofolate. 5,10-Methylenetetrahydrofolate + NADP+ <=> 5,10-Methenyltetrahydrofolate + NADPH (R01220, EC 1.5.1.5). Catalysed by methylenetetrahydrofolate dehydrogenase (NADP+) / methenyltetrahydrofolate cyclohydrolase: folD.
- 5,10-Methylenetetrahydrofolate => 5-Methyltetrahydrofolate. 5-Methyltetrahydrofolate + NAD+ <=> 5,10-Methylenetetrahydrofolate + NADH + H+ (R07168, EC 1.5.1.54). Catalysed by methylenetetrahydrofolate reductase (NADH): metF (BVG79_00353).
- 3-Oxopropanoate => Acetyl-CoA. 3-Oxopropanoate + CoA + NAD+ <=> Acetyl-CoA + CO2 + NADH + H+ (R00705, EC 1.2.1.18, 1.2.1.27). Catalysed by malonate-semialdehyde dehydrogenase (acetylating) / methylmalonate-semialdehyde dehydrogenase: BVG79_01152.
- 3-Oxopropanoate => Acetyl-CoA. 3-Oxopropanoate + CoA + NADP+ <=> Acetyl-CoA + CO2 + NADPH + H+ (R00706, EC 1.2.1.18). Catalysed by malonate-semialdehyde dehydrogenase (acetylating) / methylmalonate-semialdehyde dehydrogenase: BVG79_01152.
- 2-Dehydro-3-deoxy-D-gluconate => 2-Dehydro-3-deoxy-6-phospho-D-gluconate. ATP + 2-Dehydro-3-deoxy-D-gluconate <=> ADP + 2-Dehydro-3-deoxy-6-phospho-D-gluconate (R01541, EC 2.7.1.45). Catalysed by 2-dehydro-3-deoxygluconokinase: kdgK (BVG79_p1000095).
- Oxaloacetate => Phosphoenolpyruvate. ATP + Oxaloacetate <=> ADP + Phosphoenolpyruvate + CO2 (R00341, EC 4.1.1.49). Catalysed by phosphoenolpyruvate carboxykinase (ATP): pckA (BVG79_00243).
- D-Ribose 5-phosphate <=> 5-Phospho-alpha-D-ribose 1-diphosphate. ATP + D-Ribose 5-phosphate <=> AMP + 5-Phospho-alpha-D-ribose 1-diphosphate (R01049, EC 2.7.6.1). Catalysed by ribose-phosphate pyrophosphokinase: prsA (BVG79_00720).
- (S)-Malate <=> Acetyl-CoA + Glyoxylate. (S)-Malate + CoA <=> Acetyl-CoA + H2O + Glyoxylate (R00472, EC 2.3.3.9). Catalysed by malate synthase: aceB (BVG79_01449).
- Pyruvate => Acetyl-CoA. Pyruvate + CoA + NAD+ <=> Acetyl-CoA + CO2 + NADH + H+ (R00209, EC 1.2.1.104). Catalysed by pyruvate dehydrogenase E1 component subunit alpha: pdhA (BVG79_00935); pyruvate dehydrogenase E1 component subunit beta: pdhB (BVG79_00934); dihydrolipoyl dehydrogenase: lpdA, pdhD; pyruvate dehydrogenase E2 component (dihydrolipoyllysine-residue acetyltransferase): aceF (BVG79_00933).
- 2-Oxoglutarate => Succinyl-CoA. 2-Oxoglutarate + CoA + NAD+ <=> Succinyl-CoA + CO2 + NADH + H+ (R08549, EC 1.2.1.105). Catalysed by 2-oxoglutarate dehydrogenase E1 component: sucA; dihydrolipoyl dehydrogenase: lpdA, pdhD; 2-oxoglutarate dehydrogenase E2 component (dihydrolipoamide succinyltransferase): sucB.
- alpha-D-Glucose 6-phosphate <=> beta-D-Fructose 6-phosphate (R02740, EC 5.3.1.9). Catalysed by glucose-6-phosphate isomerase: pgi.
- L-Serine => Ammonia + Pyruvate. L-Serine <=> Pyruvate + Ammonia (R00220, EC 4.3.1.19). Catalysed by threonine dehydratase: tdcB (BVG79_00117), tdcB (BVG79_02338).
- D-Gluconic acid => 6-Phospho-D-gluconate. ATP + D-Gluconic acid <=> ADP + 6-Phospho-D-gluconate (R01737, EC 2.7.1.12). Catalysed by gluconokinase: idnK (BVG79_p1000072).
- Formaldehyde => Formate. S-Formylglutathione + H2O <=> Formate + Glutathione (R00527, EC 3.1.2.12). Catalysed by S-formylglutathione hydrolase: fghA (BVG79_00154).
- Formaldehyde => Formate. S-(Hydroxymethyl)glutathione + NAD+ <=> S-Formylglutathione + NADH + H+ (R06983, EC 1.1.1.284). Catalysed by S-(hydroxymethyl)glutathione dehydrogenase / alcohol dehydrogenase: adhC (BVG79_00155).

Name of this pathway: Carbon metabolism - Ketogulonicigenium robustum
KEGG pathway kro01200
Class: Pathway map

Modules complete in this genome
- Serine biosynthesis, glycerate-3P => serine (M00020)
- Cysteine biosynthesis, serine => cysteine (M00021)
- Citrate cycle, first carbon oxidation, oxaloacetate => 2-oxoglutarate (M00010)
- Citrate cycle, second carbon oxidation, 2-oxoglutarate => oxaloacetate (M00011)
- Glycolysis, core module involving three-carbon compounds (M00002)
- Pentose phosphate pathway (Pentose phosphate cycle) (M00004)
- PRPP biosynthesis, ribose-5P => PRPP (M00005)
- Pentose phosphate pathway, oxidative phase, glucose-6P => ribulose-5P (M00006)
- Pentose phosphate pathway, non-oxidative phase, fructose-6P => ribose-5P (M00007)
- Entner-Doudoroff pathway, glucose-6P => glyceraldehyde-3P + pyruvate (M00008)
- Citrate cycle (TCA cycle, Krebs cycle) (M00009)
- Glycine cleavage system (M00621)
- Pyruvate oxidation, pyruvate => acetyl-CoA (M00307)
- CAM (Crassulacean acid metabolism), light (M00169)
